Pantothenate and CoA biosynthesis in an organism or community that the file does not name
Subsystem of Clostridium_sp__L2-50_fna_assembly_RAST_fbamodel_SEED_model (hzauzqy/Exogenous-Nutrients), a genome-scale metabolic model of an organism or community that the file does not name. It holds 13 reactions and 8 genes.
The model file names no subsystems; reactions are grouped by the subsystem or pathway that their identifiers have in BiGG, VMH, KEGG or MetaCyc, so a group may be only a fragment of its pathway.

1. ATP:pantothenate 4'-phosphotransferase (rxn12510_c0), EC 2.7.1.33
   ATP + PAN -> H+ + ADP + 4-phosphopantothenate  (cytosol_0)
   Genes: COBRAProtein473 [Clostridium_sp._L2-50.fna_assembly.RAST.CDS.1448]

2. 4 Phosphopantothenate L cysteine ligase (rxn09177_c0), EC 6.3.2.5
   CTP + L-Cysteine + 4-phosphopantothenate -> PPi + 2 H+ + CMP + (R)-4'-Phosphopantothenoyl-L-cysteine  (cytosol_0)
   Genes: COBRAProtein150 [Clostridium_sp._L2-50.fna_assembly.RAST.CDS.12]

3. N-[(R)-4'-Phosphopantothenoyl]-L-cysteine carboxy-lyase (rxn02341_c0), EC 4.1.1.36
   H+ + (R)-4'-Phosphopantothenoyl-L-cysteine -> CO2 + Phosphopantetheine  (cytosol_0)
   Genes: COBRAProtein150 [Clostridium_sp._L2-50.fna_assembly.RAST.CDS.12]

4. ATP:pantetheine-4'-phosphate adenylyltransferase (rxn02175_c0), EC 2.7.7.3
   ATP + Phosphopantetheine -> PPi + Dephospho-CoA  (cytosol_0)
   Genes: COBRAProtein269 [Clostridium_sp._L2-50.fna_assembly.RAST.CDS.1997]

5. ATP:dephospho-CoA 3'-phosphotransferase (rxn00100_c0), EC 2.7.1.24
   ATP + Dephospho-CoA -> H+ + CoA + ADP  (cytosol_0)
   Genes: COBRAProtein218 [Clostridium_sp._L2-50.fna_assembly.RAST.CDS.1951]

6. [Acyl-carrier-protein] 4'-pantetheine-phosphohydrolase (rxn06022_c0), EC 3.1.4.14
   2 H+ + Phosphopantetheine + apo-ACP -> H2O + ACP  (cytosol_0)
   Genes: unknown gene

7. 4 Phosphopantothenate L cysteine ligase (rxn12512_c0), EC 6.3.2.5, 6.3.2.51
   ATP + L-Cysteine + 4-phosphopantothenate -> PPi + 2 H+ + AMP + (R)-4'-Phosphopantothenoyl-L-cysteine  (cytosol_0)
   Genes: COBRAProtein150 [Clostridium_sp._L2-50.fna_assembly.RAST.CDS.12]

8. ATP:pantothenate 4'-phosphotransferase (rxn03047_c0), EC 2.7.1.33
   ATP + N-Pantothenoylcysteine -> H+ + ADP + (R)-4'-Phosphopantothenoyl-L-cysteine  (cytosol_0)
   Genes: COBRAProtein473 [Clostridium_sp._L2-50.fna_assembly.RAST.CDS.1448]

9. Pantoate NADP plus 2 oxidoreductase (rxn01790_c0), EC 1.1.1.169
   NADP + Pantoate <-> H+ + NADPH + 2-Dehydropantoate  (cytosol_0)
   Genes: COBRAProtein526 [Clostridium_sp._L2-50.fna_assembly.RAST.CDS.1022]

10. 5 10 Methylenetetrahydrofolate 3 methyl 2 oxobutanoate hydroxymethyltransferase (rxn00912_c0), EC 2.1.2.11
   H2O + 3-Methyl-2-oxobutanoate + 5-10-Methylenetetrahydrofolate <-> Tetrahydrofolate + 2-Dehydropantoate  (cytosol_0)
   Genes: COBRAProtein536 [Clostridium_sp._L2-50.fna_assembly.RAST.CDS.14]

11. ATP:pantothenate 4'-phosphotransferase (rxn02128_c0), EC 2.7.1.33, 2.7.1.34
   ATP + Pantetheine -> H+ + ADP + Phosphopantetheine  (cytosol_0)
   Genes: COBRAProtein473 [Clostridium_sp._L2-50.fna_assembly.RAST.CDS.1448]

12. 2,3-Dihydroxy-3-methylbutanoate:NADP+ oxidoreductase (isomerizing) (rxn02186_c0), EC 1.1.1.86
   H+ + NADPH + ALCTT <-> NADP + 2,3-Dihydroxy-isovalerate  (cytosol_0)
   Genes: COBRAProtein278 [Clostridium_sp._L2-50.fna_assembly.RAST.CDS.1955]

13. 2,3-Dihydroxy-3-methylbutanoate hydro-lyase (rxn00898_c0), EC 4.2.1.9
   2,3-Dihydroxy-isovalerate -> H2O + 3-Methyl-2-oxobutanoate  (cytosol_0)
   Genes: COBRAProtein178 [Clostridium_sp._L2-50.fna_assembly.RAST.CDS.174]

Genes: COBRAProtein150, COBRAProtein178, COBRAProtein218, COBRAProtein269, COBRAProtein473, COBRAProtein526, COBRAProtein536, COBRAProtein278